AGORA2 Salmonella enterica subsp enterica serovar Agona str 02 O 05: Methionine and cysteine metabolism
Organism: Salmonella enterica subsp enterica serovar Agona str 02 O 05
29 reactions and 38 genes.

reaction | equation | compartment | EC | gene rule | PMID
5MTHCYST: Methyltransferase | 5 Methyltetrahydropteroyltri L glutamate + S-Adenosyl-L-homocysteine + H+ <=> S-Adenosyl-L-methionine + Tetrahydropteroyltri L glutamate | cytosol | 2.1.1.- | WP_000154181.1 or SA02_RS13550 | -
AMTH3A3CPT: S-adenosyl-L-methionine:S-adenosyl-L-methionine 3-amino-3-carboxypropyltransferase | 3 S-Adenosyl-L-methionine <=> 3 5-Methylthioadenosine + 4 H+ + Nicotianamine | cytosol | - | SA02_RS17470 or WP_001537831.1 | -
AHC: Adenosylhomocysteinase | S-Adenosyl-L-homocysteine + H2O <=> Adenosine + L-homocysteine | cytosol | 3.3.1.1 | WP_001007164.1 | -
CYSTS: Cystathionine Beta-Synthase | L-homocysteine + L-serine => L-cystathionine + H2O | cytosol | 4.2.1.22 | 1265665.3.2221_5.peg or 1265665.3.2234_5.peg | -
CYSTL: cystathionine b-lyase | L-cystathionine + H2O => L-homocysteine + Ammonium + Pyruvate | cytosol | 4.4.1.8 | SA02_RS27025 or WP_000130270.1 | -
METS: Methionine Synthase | 5-Methyltetrahydrofolate + L-homocysteine => H+ + L-methionine + 5,6,7,8-Tetrahydrofolate | cytosol | 2.1.1.13 | 1265665.3.1153.peg | -
METAT: Methionine Adenosyltransferase | ATP + H2O + L-methionine => S-Adenosyl-L-methionine + phosphate + Diphosphate | cytosol | 2.5.1.6 | SA02_RS24840 | -
METGL: methionine g lyase | H2O + L-methionine => 2-Oxobutanoate + Methanethiol + Ammonium | cytosol | 4.4.1.11 | SA02_RS11615 | -
SHSL4r: O-succinylhomoserine lyase (elimination), reversible | H2O + O-Succinyl-L-homoserine <=> 2-Oxobutanoate + H+ + Ammonium + Succinate | cytosol | 4.2.99.9 | WP_000197213.1 or SA02_RS13320 | -
SHSL1r: O-succinylhomoserine lyase reversible | L-cysteine + O-Succinyl-L-homoserine <=> L-cystathionine + H+ + Succinate | cytosol | 4.2.99.9 | WP_000197213.1 or SA02_RS13320 | -
METML: L-methionine methanethiol-lyase | L-methionine <=> 2-Aminobut-2-enoate + Methanethiol | cytosol | - | SA02_RS11615 | -
METSOXR1r: L-methionine-S-oxide reductase, reversible | L-Methionine Sulfoxide + Reduced thioredoxin <=> H2O + L-methionine + Oxidized thioredoxin | cytosol | 1.8.4.13, 1.8.4.14 | SA02_RS22315 | -
CYSS3r: cysteine synthase (Thiosulfate) | O-Acetyl-L-serine + Reduced thioredoxin + thiosulfate(2-) <=> Acetate + L-cysteine + H+ + Sulfite + Oxidized thioredoxin | cytosol | 2.5.1.47 | WP_001537831.1 or SA02_RS17470 | -
CYSDS: Cysteine Desulfhydrase | L-cysteine + H2O => Hydrogen sulfide + Ammonium + Pyruvate | cytosol | 4.4.1.1 | SA02_RS27025 or WP_000130270.1 | -
CYSS: cysteine synthase | O-Acetyl-L-serine + Hydrogen sulfide => Acetate + L-cysteine + H+ | cytosol | 2.5.1.47 | 1265665.3.2221_5.peg or 1265665.3.2234_5.peg | -
CYSTA: Cysteine Transaminase | 2-Oxoglutarate + L-cysteine <=> L-glutamate + 3-mercaptopyruvate | cytosol | 2.6.1.1, 2.6.1.3 | WP_000612080.1 | -
UNK3: 2-keto-4-methylthiobutyrate transamination | 2-keto-4-methylthiobutyrate + L-glutamate => 2-Oxoglutarate + L-methionine | cytosol | 2.6.1.5, 2.6.1.57 | SA02_RS16130 | -
HMR_6515: 3-Mercaptopyruvate:Cyanide Sulfurtransferase | 3-mercaptopyruvate + Sulfite => Pyruvate + thiosulfate(2-) | cytosol | 2.8.1.2 | SA02_RS28575 or WP_000090724.1 | -
SLBSL: 3-sulfolactate bisulfite-lyase | 3-Sulfolactate <=> H+ + Pyruvate + Sulfite | cytosol | - | WP_001237787.1 or SA02_RS09195 | -
MCLOR: 3-Mercaptolactate:NAD+ Oxidoreductase | 3-Mercaptolactate + NAD+ <=> H+ + 3-mercaptopyruvate + NADH | cytosol | 1.1.1.27 | SA02_RS25350 | -
MCPST: 3-Mercaptopyruvate Sulfurtransferase | hydrogen cyanide + 3-mercaptopyruvate => H+ + Pyruvate + thiocyanate | cytosol | 2.8.1.2 | SA02_RS28575 or WP_000090724.1 | -
METB1: O-Acetyl-L-homoserine succinate-lyase (adding cysteine) | O-Acetyl-L-homoserine + L-cysteine => Acetate + L-cystathionine + H+ | cytosol | 2.5.1.48 | 1265665.3.1288.peg | -
MTHPTGHM: 5 methyltetrahydropteroyltriglutamate homocysteine S methyltransferase | 5 Methyltetrahydropteroyltri L glutamate + L-homocysteine => L-methionine + Tetrahydropteroyltri L glutamate | cytosol | 2.1.1.14 | 1265665.3.1336_18.peg | -
AHCYSNS_r: S-adenosylhomocysteine nucleosidase reversible | S-Adenosyl-L-homocysteine + H2O <=> Adenine + S-Ribosyl-L-homocysteine | cytosol | 3.2.2.9 | SA02_RS10840 and SA02_RS10840 | -
RHCCE: S-ribosylhomocysteine cleavage enzyme | S-Ribosyl-L-homocysteine => 4,5-dihydroxy-2,3-pentanedione + L-homocysteine | cytosol | 4.4.1.21 | SA02_RS20305 or WP_001130194.1 | -
HSST: homoserine O-succinyltransferase | L-homoserine + Succinyl-CoA => CoA + O-Succinyl-L-homoserine | cytosol | 2.3.1.46 | 1265665.3.1161.peg | -
RE3009C | Phosphoadenosine phosphosulfate + Reduced thioredoxin => 2 H+ + adenosine 3,5-bismonophosphate(4-) + Sulfite + Oxidized thioredoxin | cytosol | - | (SA02_RS24110 and unknown gene) or (WP_006598114.1 or WP_031603017.1) | -
SERATi: Serine acetyltransferase (EC 2.3.1.30) | Acetyl-CoA + L-serine => O-Acetyl-L-serine + CoA | cytosol | 2.3.1.30 | 1265665.3.1141_1.peg or 1265665.3.4005_1.peg | -
r0060: L-Serine Ammonia-Lyase Ec:4.3.1.17 | L-serine => Ammonium + Pyruvate | cytosol | 4.3.1.17 | WP_000622082.1 or ((SA02_RS28225 or SA02_RS11065 or SA02_RS28420 or SA02_RS24270) and (SA02_RS28225 or SA02_RS24270 or SA02_RS28420 or SA02_RS11065)) | -

Genes: WP_000154181.1, SA02_RS13550, WP_001007164.1, SA02_RS10840, SA02_RS17470, WP_001537831.1, SA02_RS27025, WP_000130270.1, 1265665.3.2221_5.peg, 1265665.3.2234_5.peg, WP_000612080.1, SA02_RS28575, WP_000090724.1, 1265665.3.1161.peg, SA02_RS25350, SA02_RS24840, 1265665.3.1288.peg, SA02_RS11615, 1265665.3.1153.peg, SA02_RS22315, 1265665.3.1336_18.peg, SA02_RS24110, WP_006598114.1, WP_031603017.1, SA02_RS20305, WP_001130194.1, 1265665.3.1141_1.peg, 1265665.3.4005_1.peg, WP_000197213.1, SA02_RS13320, WP_001237787.1, SA02_RS09195, SA02_RS16130, WP_000622082.1, SA02_RS28225, SA02_RS11065, SA02_RS28420, SA02_RS24270